Transport, extracellular in an organism or community that the file does not name
Subsystem of 43142 (SBRG/Pseudomonas_putida_GEMs), a genome-scale metabolic model of an organism or community that the file does not name. It holds 3 reactions.
The model file names no subsystems; reactions are grouped by the subsystem or pathway that their identifiers have in BiGG, VMH, KEGG or MetaCyc, so a group may be only a fragment of its pathway.

1. 2 hydroxybutyrate cotransport with proton
   2 Hydroxybutyrate [extracellular space] + H+ [extracellular space] <=> 2 Hydroxybutyrate [cytosol] + H+ [cytosol]

2. L sorbose reversible transport
   L Sorbose [extracellular space] <=> L Sorbose [cytosol]

3. D xylose reversible transport
   D-Xylose [extracellular space] => D-Xylose [cytosol]